# Nitrogen metabolism - Vibrio sp. J383
KEGG pathway viz00910
Organism: Vibrio sp. J383 (Prokaryotes > Bacteria > other Gammaproteobacteria > Vibrio)
Derived from the reference map by orthology, which does not show that the pathway is active here.
Only part of this genome's gene assignments is listed here.
Class: Metabolism > Energy metabolism

Dissimilatory nitrate reduction, nitrate => ammonia (module M00530, complete in this genome):
1) Nitrate => Nitrite. Nitrite + Acceptor + H2O <=> Nitrate + Reduced acceptor (R00798, EC 1.7.99.-). Catalysed by nitrate reductase (cytochrome): napA (M4S28_22380). Alternatively: 2 Ferrocytochrome + Nitrate <=> 2 Ferricytochrome + Nitrite + H2O (R03071, EC 1.9.6.1). Catalysed by nitrate reductase (cytochrome): napA.
2) Nitrite => Ammonia. Ammonia + 2 H2O + 6 Ferricytochrome c <=> Nitrite + 6 Ferrocytochrome c + 6 H+ (R05712, EC 1.7.2.2). Catalysed by nitrite reductase (cytochrome c-552): nrfA (M4S28_11430).

Further reactions:
Nitrous oxide => Nitrogen. Nitrogen + 2 Ferricytochrome c + H2O <=> Nitrous oxide + 2 Ferrocytochrome c + 2 H+ (R02804, EC 1.7.2.4). Catalysed by nitrous-oxide reductase: nosZ (M4S28_01745).
Ammonia => L-Glutamine. ATP + L-Glutamate + Ammonia <=> ADP + Orthophosphate + L-Glutamine (R00253, EC 6.3.1.2). Catalysed by glutamine synthetase: glnA (M4S28_01870).
L-Glutamate <=> Ammonia. L-Glutamate + NADP+ + H2O <=> 2-Oxoglutarate + Ammonia + NADPH + H+ (R00248, EC 1.4.1.13). Catalysed by glutamate synthase (NADPH) large chain: gltB (M4S28_03630), gltB (M4S28_03640); glutamate synthase (NADPH) small chain: M4S28_03635.
L-Glutamine => L-Glutamate. 2 L-Glutamate + NADP+ <=> L-Glutamine + 2-Oxoglutarate + NADPH + H+ (R00114, EC 1.4.1.13). Catalysed by glutamate synthase (NADPH) large chain: gltB; glutamate synthase (NADPH) small chain: M4S28_03635.
Hydroxylamine => Ammonia. Ammonia + NAD+ + H2O <=> Hydroxylamine + NADH + H+ (R00143, EC 1.7.99.1). Catalysed by hydroxylamine reductase: hcp (M4S28_25185).

Modules complete in this genome:
Dissimilatory nitrate reduction, nitrate => ammonia (M00530)
